One subsystem of ecModel (Yeast-Species-GEMs, ec_yHMPu5000034710_Kluyveromyces_dobzhanskii_GEM), a genome-scale metabolic model of an organism that the file does not name: 41 reactions and 18 genes.

reaction | equation | compartment | EC | gene rule | PMID
aldehyde dehydrogenase (acetylaldehyde, NAD) | acetaldehyde + H2O + NAD => acetate + 2 H+ + NADH | mitochondrion | 1.2.1.5 | A0A0A8L867_9SACH or A0A0A8L498_9SACH or A0A0A8L7U3_9SACH | -
aldehyde dehydrogenase (acetylaldehyde, NADP) | acetaldehyde + H2O + NADP(+) => acetate + 2 H+ + NADPH | mitochondrion | 1.2.1.5 | A0A0A8L867_9SACH or A0A0A8L498_9SACH or A0A0A8L7U3_9SACH | -
aldehyde dehydrogenase (indole-3-acetaldehyde, NAD) | H2O + indol-3-ylacetaldehyde + NAD => 2 H+ + indole-3-acetate + NADH | mitochondrion | 1.2.1.5 | A0A0A8L867_9SACH or A0A0A8L498_9SACH or A0A0A8L7U3_9SACH | -
aldehyde dehydrogenase (indole-3-acetaldehyde, NADP) | H2O + indol-3-ylacetaldehyde + NADP(+) => 2 H+ + indole-3-acetate + NADPH | mitochondrion | 1.2.1.5 | A0A0A8L867_9SACH or A0A0A8L498_9SACH or A0A0A8L7U3_9SACH | -
Aminobutyraldehyde dehydrogenase | 4-aminobutanal + H2O + NAD => gamma-aminobutyrate + 2 H+ + NADH | mitochondrion | 1.2.1.5 | A0A0A8L867_9SACH or A0A0A8L498_9SACH or A0A0A8L7U3_9SACH | -
cytosine deaminase | cytosine + H+ + H2O => ammonium + uracil | cytoplasm | 3.5.4.1 | A0A0A8L2S6_9SACH | -
poylamine oxidase | H2O + N(1)-acetylspermine + oxygen => 3-aminopropanal + hydrogen peroxide + N(1)-acetylspermidine | cytoplasm | 1.5.3.17 | A0A0A8L642_9SACH or A0A0A8L642_9SACH | -
polyamine oxidase | H2O + N(1)-acetylspermidine + oxygen => 3-aminopropanal + hydrogen peroxide + N-acetylputrescine | cytoplasm | 1.5.3.17 | A0A0A8L642_9SACH or A0A0A8L642_9SACH | -
adenosylmethionine decarboxylase (No1) | H+ + S-adenosyl-L-methionine + 0.0001634 prot_A0A0A8L2A9 => CO2 + S-adenosylmethioninamine | cytoplasm | - | A0A0A8L2A9_9SACH | -
spermidine synthase | putrescine + S-adenosylmethioninamine => 5'-S-methyl-5'-thioadenosine + H+ + spermidine | cytoplasm | 2.5.1.16 | A0A0A8L0P5_9SACH | -
spermine synthase | S-adenosylmethioninamine + spermidine => 5'-S-methyl-5'-thioadenosine + H+ + spermine | cytoplasm | 2.5.1.22 | A0A0A8L734_9SACH | -
poylamine oxidase | H2O + oxygen + spermine => 3-aminopropanal + hydrogen peroxide + spermidine | cytoplasm | 1.5.3.17 | A0A0A8L642_9SACH or A0A0A8L642_9SACH | -
arginase (No1) | H2O + L-arginine + 5.1728e-07 prot_A0A0A8LAL4 => ornithine + urea | cytoplasm | - | A0A0A8LAL4_9SACH | -
ornithine decarboxylase | H+ + ornithine => CO2 + putrescine | cytoplasm | 4.1.1.17 | A0A0A8L1L6_9SACH | -
ornithine transaminase (No1) | 2-oxoglutarate + ornithine + 6.4599e-05 prot_A0A0A8L256 => L-glutamate + L-glutamic 5-semialdehyde | cytoplasm | - | A0A0A8L256_9SACH | -
glutamate 5-kinase | ATP + L-glutamate => ADP + L-gamma-glutamyl phosphate | cytoplasm | 2.7.2.11 | A0A0A8L2B4_9SACH | -
glutamate-5-semialdehyde dehydrogenase | H+ + L-gamma-glutamyl phosphate + NADPH => L-glutamic 5-semialdehyde + NADP(+) + phosphate | cytoplasm | 1.2.1.41 | A0A0A8LAR8_9SACH | -
aldehyde dehydrogenase (acetaldehyde, NADP) | acetaldehyde + H2O + NADP(+) => acetate + 2 H+ + NADPH | cytoplasm | 1.2.1.4 | A0A0A8L867_9SACH or A0A0A8L498_9SACH or A0A0A8L7U3_9SACH | -
aldehyde dehydrogenase (indole-3-acetaldehyde, NADP) | H2O + indol-3-ylacetaldehyde + NADP(+) => 2 H+ + indole-3-acetate + NADPH | cytoplasm | 1.2.1.4 | A0A0A8L867_9SACH or A0A0A8L498_9SACH or A0A0A8L7U3_9SACH | -
aspartate transaminase (reversible) (arm) | L-glutamate + oxaloacetate => pmet_r_0216_REV | cytoplasm | - | A0A0A8LBA8_9SACH or A0A0A8LCR1_9SACH | -
aspartate transaminase (reversible) (No1) | 4.8393e-07 prot_A0A0A8LBA8 + pmet_r_0216_REV => 2-oxoglutarate + L-aspartate | cytoplasm | - | A0A0A8LBA8_9SACH | -
L-erythro-4-hydroxyglutamate:2-oxoglutarate aminotransferase | 2-oxoglutarate + erythro-4-hydroxy-L-glutamic acid => 4-hydroxy-2-oxoglutarate + L-glutamate | cytoplasm | 2.6.1.1 | A0A0A8LBA8_9SACH | -
aspartate transaminase (arm) | 2-oxoglutarate + L-aspartate => pmet_r_0216 | cytoplasm | - | A0A0A8LBA8_9SACH or A0A0A8LCR1_9SACH | -
aspartate transaminase (No1) | pmet_r_0216 + 8.6266e-07 prot_A0A0A8LBA8 => L-glutamate + oxaloacetate | cytoplasm | - | A0A0A8LBA8_9SACH | -
aspartate transaminase (No2) | pmet_r_0216 + 8.6266e-07 prot_A0A0A8LCR1 => L-glutamate + oxaloacetate | cytoplasm | - | A0A0A8LCR1_9SACH | -
aspartate transaminase (reversible) (No2) | 4.8393e-07 prot_A0A0A8LCR1 + pmet_r_0216_REV => 2-oxoglutarate + L-aspartate | cytoplasm | - | A0A0A8LCR1_9SACH | -
L-hydroxyproline reductase (NADP) (No1) | 1-pyrroline-3-hydroxy-5-carboxylic acid + 2 H+ + NADPH + 4.0026e-07 prot_A0A0A8L4I0 => L-proline + NADP(+) | cytoplasm | - | A0A0A8L4I0_9SACH | -
proline oxidase (NAD) (No1) | FAD [mitochondrion] + L-proline [mitochondrion] + 0.00015319 prot_A0A0A8L527 [cytoplasm] => 1-pyrroline-5-carboxylate [mitochondrion] + FADH2 [mitochondrion] | several | - | A0A0A8L527_9SACH | -
1-pyrroline-5-carboxylate dehydrogenase (No1) | 1-pyrroline-5-carboxylate [mitochondrion] + 2 H2O [mitochondrion] + NAD [mitochondrion] + 0.00018519 prot_A0A0A8L4N4 [cytoplasm] => H+ [mitochondrion] + L-glutamate [mitochondrion] + NADH [mitochondrion] | several | - | A0A0A8L4N4_9SACH | -
aspartate transaminase (No1) | L-glutamate [mitochondrion] + oxaloacetate [mitochondrion] + 4.8393e-07 prot_A0A0A8LCR1 [cytoplasm] => 2-oxoglutarate [mitochondrion] + L-aspartate [mitochondrion] | several | - | A0A0A8LCR1_9SACH | -
L-erythro-4-hydroxyglutamate:2-oxoglutarate aminotransferase (No1) | 2-oxoglutarate [mitochondrion] + erythro-4-hydroxy-L-glutamic acid [mitochondrion] + 8.6266e-07 prot_A0A0A8LCR1 [cytoplasm] => 4-hydroxy-2-oxoglutarate [mitochondrion] + L-glutamate [mitochondrion] | several | - | A0A0A8LCR1_9SACH | -
1-pyrroline-5-carboxylate dehydrogenase (reversible) (No1) | H+ [mitochondrion] + L-glutamate [mitochondrion] + NADH [mitochondrion] + 0.00018519 prot_A0A0A8L4N4 [cytoplasm] => 1-pyrroline-5-carboxylate [mitochondrion] + 2 H2O [mitochondrion] + NAD [mitochondrion] | several | - | A0A0A8L4N4_9SACH | -
pyrroline-5-carboxylate reductase (No1) | 1-pyrroline-5-carboxylate + 2 H+ + NADPH + 4.0026e-07 prot_A0A0A8L4I0 => L-proline + NADP(+) | cytoplasm | - | A0A0A8L4I0_9SACH | -
aspartate transaminase | 2-oxoglutarate + L-aspartate => L-glutamate + oxaloacetate | peroxisome | 2.6.1.1 | A0A0A8LBA8_9SACH | -
tyrosine transaminase | 3-(4-hydroxyphenyl)pyruvate + L-glutamate => 2-oxoglutarate + L-tyrosine | peroxisome | 2.6.1.1 | A0A0A8LBA8_9SACH | -
L-erythro-4-hydroxyglutamate:2-oxoglutarate aminotransferase | 2-oxoglutarate + erythro-4-hydroxy-L-glutamic acid => 4-hydroxy-2-oxoglutarate + L-glutamate | peroxisome | 2.6.1.1 | A0A0A8LBA8_9SACH | -
aspartate transaminase (reversible) | L-glutamate + oxaloacetate => 2-oxoglutarate + L-aspartate | peroxisome | 2.6.1.1 | A0A0A8LBA8_9SACH | -
L-1-pyrroline-3-hydroxy-5-carboxylate dehydrogenase (No1) | 1-pyrroline-3-hydroxy-5-carboxylic acid [mitochondrion] + 2 H2O [mitochondrion] + NAD [mitochondrion] + 0.00018519 prot_A0A0A8L4N4 [cytoplasm] => erythro-4-hydroxy-L-glutamic acid [mitochondrion] + H+ [mitochondrion] + NADH [mitochondrion] | several | - | A0A0A8L4N4_9SACH | -
L-1-pyrroline-3-hydroxy-5-carboxylate dehydrogenase (reversible) (No1) | erythro-4-hydroxy-L-glutamic acid [mitochondrion] + H+ [mitochondrion] + NADH [mitochondrion] + 0.00018519 prot_A0A0A8L4N4 [cytoplasm] => 1-pyrroline-3-hydroxy-5-carboxylic acid [mitochondrion] + 2 H2O [mitochondrion] + NAD [mitochondrion] | several | - | A0A0A8L4N4_9SACH | -
L-4-hydroxyglutamate semialdehyde dehydrogenase (reversible) (No1) | erythro-4-hydroxy-L-glutamic acid [mitochondrion] + 2 H+ [mitochondrion] + NADH [mitochondrion] + 0.00018519 prot_A0A0A8L4N4 [cytoplasm] => H2O [mitochondrion] + L-4-hydroxyglutamic semialdehyde [mitochondrion] + NAD [mitochondrion] | several | - | A0A0A8L4N4_9SACH | -
L-4-hydroxyglutamate semialdehyde dehydrogenase (No1) | H2O [mitochondrion] + L-4-hydroxyglutamic semialdehyde [mitochondrion] + NAD [mitochondrion] + 0.00018519 prot_A0A0A8L4N4 [cytoplasm] => erythro-4-hydroxy-L-glutamic acid [mitochondrion] + 2 H+ [mitochondrion] + NADH [mitochondrion] | several | - | A0A0A8L4N4_9SACH | -

Genes: A0A0A8L867_9SACH, A0A0A8L498_9SACH, A0A0A8L7U3_9SACH, A0A0A8LBA8_9SACH, A0A0A8L2S6_9SACH, A0A0A8L2B4_9SACH, A0A0A8LAR8_9SACH, A0A0A8L1L6_9SACH, A0A0A8L642_9SACH, A0A0A8L0P5_9SACH, A0A0A8L734_9SACH, A0A0A8L4N4_9SACH, A0A0A8L2A9_9SACH, A0A0A8LAL4_9SACH, A0A0A8LCR1_9SACH, A0A0A8L4I0_9SACH, A0A0A8L256_9SACH, A0A0A8L527_9SACH

Subsystem: Arginine and proline metabolism